Thiamine metabolism in Yersinia pestis CO92
Subsystem of Yersinia pestis CO92_GCF_000009065.1.seed (wupeng1998/PEAR), a genome-scale metabolic model of Yersinia pestis CO92. It holds 8 reactions and 6 genes.
The model file names no subsystems; reactions are grouped by the subsystem or pathway that their identifiers have in BiGG, VMH, KEGG or MetaCyc, so a group may be only a fragment of its pathway.

1. ATP:4-amino-5-hydroxymethyl-2-methylpyrimidine 5-phosphotransferase (rxn02484_c0), EC 2.7.1.49
   ATP + Toxopyrimidine → ADP + H+ + 4-Amino-5-phosphomethyl-2-methylpyrimidine  (cytosol)
   Genes: thiD [WP_002209801.1]

2. ATP:4-amino-2-methyl-5-phosphomethylpyrimidine phosphotransferase (rxn03108_c0), EC 2.7.4.7
   ATP + H+ + 4-Amino-5-phosphomethyl-2-methylpyrimidine → ADP + 4-Amino-2-methyl-5-diphosphomethylpyrimidine  (cytosol)
   Genes: thiD [WP_002209801.1]

3. 2-methyl-4-amino-5-hydroxymethylpyrimidine-diphosphate:4-methyl-5-(2-phosphoethyl)-thiazole 2-methyl-4-aminopyridine-5-methenyltransferase (rxn02305_c0), EC 2.5.1.3
   4-Methyl-5--2-phosphoethyl-thiazole + 4-Amino-2-methyl-5-diphosphomethylpyrimidine → PPi + Thiamine phosphate  (cytosol)
   Genes: thiE [WP_002210681.1]

4. ATP:thiamin-phosphate phosphotransferase (rxn00438_c0), EC 2.7.4.16
   ATP + H+ + Thiamine phosphate → ADP + TPP  (cytosol)
   Genes: thiL [WP_002208664.1]

5. thiamine-phosphate diphosphorylase (rxn23042_c0), EC 2.5.1.3
   2 H+ + 4-Amino-2-methyl-5-diphosphomethylpyrimidine + 2-(2-Carboxy-4-methylthiazol-5-yl)ethyl phosphate → CO2 + PPi + Thiamine phosphate  (cytosol)
   Genes: thiE [WP_002210681.1]

6. thiC (gene name) (rxn20643_c0), EC 4.1.99.17
   S-Adenosyl-L-methionine + AIR ⇌ Formate + L-Methionine + H+ + CO + 4-Amino-5-phosphomethyl-2-methylpyrimidine + 5'-Deoxyadenosine  (cytosol)
   Genes: thiC [WP_002210682.1]

7. 1-Deoxy-D-xylulose-5-phosphate pyruvate-lyase (carboxylating) (rxn03909_c0), EC 2.2.1.7
   Pyruvate + H+ + Glyceraldehyde3-phosphate → CO2 + 1-deoxy-D-xylulose5-phosphate  (cytosol)
   Genes: dxs [WP_002208662.1]

8. ATP:thiamine phosphotransferase (rxn01538_c0), EC 2.7.1.89
   ATP + Thiamin → ADP + H+ + Thiamine phosphate  (cytosol)
   Genes: thiK [WP_002213090.1]